One subsystem of P2_E9 (Mvgnu/glyclact), a genome-scale metabolic model of an organism or community that the file does not name: 8 reactions and 9 genes.
The model file names no subsystems; reactions are grouped by the subsystem or pathway that their identifiers have in BiGG, VMH, KEGG or MetaCyc, so a group may be only a fragment of its pathway.

reaction | equation | compartment | EC | gene rule | PMID
Aminopyrimidine aminohydrolase | H2O + Thiamin => 4-Amino-5-hydroxymethyl-2-methylpyrimidine + 4-Methyl-5-(2-hydroxyethyl)-thiazole + H+ | cytosol | - | - | -
ATP:GTP 3'-diphosphotransferase | ATP + GTP => AMP + Guanosine 3'-diphosphate 5'-triphosphate + H+ | cytosol | 2.7.6.5 | OECLPOMC_00269 or OECLPOMC_02290 | -
Lipoate-ATP adenylate transferase | ATP + H+ + Lipoate => Lipoyl-AMP + Diphosphate | cytosol | - | OECLPOMC_01455 | -
Hydrogen peroxide reductase (thioredoxin) | Hydrogen peroxide + Reduced thioredoxin => 2 H2O + Oxidized thioredoxin | cytosol | 1.11.1.15, 1.11.1.16 | OECLPOMC_00008 or OECLPOMC_00818 or OECLPOMC_01609 or OECLPOMC_02014 or (OECLPOMC_00092 and OECLPOMC_01609) | -
Thiazole phosphate synthesis | ATP + L-Cysteine + 1-deoxy-D-xylulose 5-phosphate + L-Tyrosine => 4-Hydroxy-benzyl alcohol + 4-Methyl-5-(2-phosphoethyl)-thiazole + L-Alanine + AMP + CO2 + H2O + Diphosphate + H+ | cytosol | - | - | -
Glycine-cleavage complex | GcvH N6-(lipoyl)lysine + Glycine + H+ => CO2 + S-Aminomethyldihydrolipoylprotein (gcvH) | cytosol | - | - | -
Glycine cleavage complex | S-Aminomethyldihydrolipoylprotein (gcvH) + 5,6,7,8-Tetrahydrofolate => Dihydrolipolprotein (gcvH) + 5,10-Methylenetetrahydrofolate + Ammonium | cytosol | - | - | -
Glycine-cleavage complex | Dihydrolipolprotein (gcvH) + Nicotinamide adenine dinucleotide <=> GcvH N6-(lipoyl)lysine + H+ + Nicotinamide adenine dinucleotide - reduced | cytosol | - | OECLPOMC_02005 | -

Genes: OECLPOMC_02005, OECLPOMC_00269, OECLPOMC_02290, OECLPOMC_01455, OECLPOMC_00008, OECLPOMC_00818, OECLPOMC_01609, OECLPOMC_02014, OECLPOMC_00092

Subsystem: Cofactor and Prosthetic Group Metabolism